Purine metabolism in Acidothermus cellulolyticus 11B
Subsystem of KBase model GCF_000015025.1, a genome-scale metabolic model of Acidothermus cellulolyticus 11B. It holds 42 reactions and 32 genes.
The model file names no subsystems; reactions are grouped by the subsystem or pathway that their identifiers have in BiGG, VMH, KEGG or MetaCyc, so a group may be only a fragment of its pathway.

1. ATP:AMP phosphotransferase (rxn00097_c0), EC 2.7.4.3
   ATP + AMP + H+ ⇌ 2 ADP  (cytosol)
   Genes: ACEL_RS01705

2. 1-(5-Phospho-D-ribosyl)-5-amino-4-imidazolecarboxylate carboxy-lyase (rxn02938_c0), EC 4.1.1.21
   H+ + 5'-Phosphoribosyl-4-carboxy-5-aminoimidazole → CO2 + AIR  (cytosol)
   Genes: (ACEL_RS02100 and ACEL_RS02105) or ACEL_RS02100 or ACEL_RS02105

3. 2-(Formamido)-N1-(5-phosphoribosyl)acetamidine cyclo-ligase (ADP-forming) (rxn02937_c0), EC 6.3.3.1
   ATP + 5'-Phosphoribosylformylglycinamidine ⇌ ADP + Phosphate + H+ + AIR  (cytosol)
   Genes: ACEL_RS10735

4. rxn04457 (rxn04457_c0)
   5-Hydroxy-2-oxo-4-ureido-2,5-dihydro-1H-imidazole-5-carboxylate → CO2 + (R)-Allantoin  (cytosol)

5. Adenosine ribohydrolase (rxn00927_c0), EC 3.2.2.1, 3.2.2.7, 3.2.2.8
   H2O + Adenosine ⇌ D-Ribose + Adenine  (cytosol)
   Genes: ACEL_RS07595

6. Xanthosine ribohydrolase (rxn01545_c0), EC 3.2.2.1, 3.2.2.8
   H2O + Xanthosine ⇌ D-Ribose + XAN  (cytosol)
   Genes: ACEL_RS07595

7. Inosine ribohydrolase (rxn01299_c0), EC 3.2.2.1, 3.2.2.2, 3.2.2.8
   H2O + Inosine ⇌ D-Ribose + HYXN  (cytosol)
   Genes: ACEL_RS07595

8. Guanosine ribohydrolase (rxn01226_c0), EC 3.2.2.1, 3.2.2.8
   H2O + Guanosine ⇌ D-Ribose + Guanine  (cytosol)
   Genes: ACEL_RS07595

9. GMP:diphosphate 5-phospho-alpha-D-ribosyltransferase (rxn00915_c0), EC 2.4.2.22, 2.4.2.7, 2.4.2.8
   PRPP + Guanine → PPi + H+ + GMP  (cytosol)
   Genes: ACEL_RS01070

10. ATP:GMP phosphotransferase (rxn00239_c0), EC 2.7.4.8
   ATP + H+ + GMP ⇌ ADP + GDP  (cytosol)
   Genes: ACEL_RS06655

11. IMP:diphosphate phospho-D-ribosyltransferase (rxn00836_c0), EC 2.4.2.8
   PRPP + HYXN → PPi + H+ + IMP  (cytosol)
   Genes: ACEL_RS01070

12. IMP:L-aspartate ligase (GDP-forming) (rxn00838_c0), EC 6.3.4.4
   GTP + L-Aspartate + IMP → Phosphate + GDP + 2 H+ + Adenylosuccinate  (cytosol)
   Genes: ACEL_RS11035

13. N6-(1,2-dicarboxyethyl)AMP AMP-lyase (fumarate-forming) (rxn00800_c0), EC 4.3.2.2
   Adenylosuccinate ⇌ AMP + Fumarate  (cytosol)
   Genes: ACEL_RS11045

14. 1-(5'-Phosphoribosyl)-5-amino-4-(N-succinocarboxamide)-imidazole AMP-lyase (rxn03136_c0), EC 4.3.2.2
   SAICAR ⇌ H+ + Fumarate + AICAR  (cytosol)
   Genes: ACEL_RS11045

15. 10-Formyltetrahydrofolate:5'-phosphoribosyl-5-amino-4-imidazolecarboxamide formyltransferase (rxn03137_c0), EC 2.1.2.3
   10-Formyltetrahydrofolate + AICAR ⇌ Tetrahydrofolate + FAICAR  (cytosol)
   Genes: ACEL_RS01985

16. 10-Formyltetrahydrofolate:5'-phosphoribosylglycinamide formyltransferase (rxn03004_c0), EC 2.1.2.2
   10-Formyltetrahydrofolate + GAR ⇌ H+ + Tetrahydrofolate + N-Formyl-GAR  (cytosol)
   Genes: ACEL_RS01980

17. 5'-Phosphoribosylformylglycinamide:L-glutamine amido-ligase (ADP-forming) (rxn03084_c0), EC 6.3.5.3
   H2O + ATP + L-Glutamine + N-Formyl-GAR → ADP + Phosphate + L-Glutamate + H+ + 5'-Phosphoribosylformylglycinamidine  (cytosol)
   Genes: ACEL_RS10750 and ACEL_RS10755 and ACEL_RS10760

18. IMP 1,2-hydrolase (decyclizing) (rxn00832_c0), EC 2.1.2.3, 3.5.4.10
   H2O + IMP ⇌ FAICAR  (cytosol)
   Genes: ACEL_RS01985

19. IMP:NAD+ oxidoreductase (rxn00834_c0), EC 1.1.1.205
   H2O + NAD + IMP ⇌ NADH + H+ + XMP  (cytosol)
   Genes: ACEL_RS01895

20. Xanthosine-5'-phosphate:ammonia ligase (AMP-forming) (rxn00916_c0), EC 6.3.4.1, 6.3.5.2
   ATP + NH3 + XMP → PPi + AMP + 3 H+ + GMP  (cytosol)

21. hypoxanthine:NAD+ oxidoreductase (rxn01297_c0), EC 1.17.1.4
   H2O + NAD + HYXN ⇌ NADH + H+ + XAN  (cytosol)
   Genes: ACEL_RS08465 or ACEL_RS08440 or ACEL_RS08435

22. xanthine:NAD+ oxidoreductase (rxn01522_c0), EC 1.1.1.204, 1.17.1.4
   H2O + NAD + XAN → NADH + H+ + Urate  (cytosol)
   Genes: ACEL_RS08440 and ACEL_RS08435 and ACEL_RS08465

23. XMP:pyrophosphate phosphoribosyltransferase (rxn01544_c0), EC 2.4.2.22, 2.4.2.8
   PRPP + XAN → PPi + H+ + XMP  (cytosol)
   Genes: ACEL_RS01070

24. AMP:diphosphate phospho-D-ribosyltransferase (rxn00139_c0), EC 2.4.2.7, 2.4.2.8
   PRPP + Adenine → PPi + AMP + H+  (cytosol)
   Genes: ACEL_RS06890

25. 5-phosphoribosylamine:diphosphate phospho-alpha-D-ribosyltransferase (glutamate-amidating) (rxn00790_c0), EC 2.4.2.14
   H2O + L-Glutamine + PRPP → PPi + L-Glutamate + H+ + 5-Phosphoribosylamine  (cytosol)
   Genes: ACEL_RS10740

26. 5-Phospho-D-ribosylamine:glycine ligase (ADP-forming) (rxn02895_c0), EC 6.3.4.13
   ATP + Glycine + 5-Phosphoribosylamine → ADP + Phosphate + H+ + GAR  (cytosol)
   Genes: ACEL_RS11040

27. ATP:GDP phosphotransferase (rxn00237_c0), EC 2.7.4.6
   ATP + GDP ⇌ ADP + GTP  (cytosol)
   Genes: ACEL_RS03845

28. ATP:(d)GMP phosphotransferase (rxn01509_c0), EC 2.7.4.12, 2.7.4.8
   ATP + H+ + dGMP ⇌ ADP + dGDP  (cytosol)
   Genes: ACEL_RS06655

29. ATP:dGDP phosphotransferase (rxn01353_c0), EC 2.7.4.6
   ATP + dGDP ⇌ ADP + dGTP  (cytosol)
   Genes: ACEL_RS03845

30. 1-(5-Phosphoribosyl)-5-amino-4-carboxyimidazole:L-aspartate ligase (ADP-forming) (rxn03147_c0), EC 6.3.2.6
   ATP + L-Aspartate + 5'-Phosphoribosyl-4-carboxy-5-aminoimidazole → ADP + Phosphate + H+ + SAICAR  (cytosol)
   Genes: ACEL_RS11050

31. ATP:IDP phosphotransferase (rxn00515_c0), EC 2.7.4.6
   ATP + IDP ⇌ ADP + ITP  (cytosol)
   Genes: ACEL_RS03845

32. ADPribose ribophosphohydrolase (rxn00775_c0), EC 3.6.1.-, 3.6.1.13, 3.6.1.21
   H2O + ADPribose → AMP + 2 H+ + ribose-5-phosphate  (cytosol)
   Genes: ACEL_RS06385

33. 2'-Deoxyadenosine 5'-diphosphate:oxidized-thioredoxin 2'-oxidoreductase (rxn05231_c0), EC 1.17.4.1
   ADP + trdrd → H2O + dADP + trdox  (cytosol)
   Genes: ACEL_RS08885 or ACEL_RS08880

34. ATP:dAMP phosphotransferase (rxn01127_c0), EC 2.7.4.11, 2.7.4.3
   ATP + H+ + dAMP ⇌ ADP + dADP  (cytosol)
   Genes: ACEL_RS01705

35. ATP:dADP phosphotransferase (rxn00839_c0), EC 2.7.4.6
   ATP + dADP ⇌ ADP + dATP  (cytosol)
   Genes: ACEL_RS03845

36. ATP:sulfate adenylyltransferase (rxn00379_c0), EC 2.7.7.4
   ATP + Sulfate ⇌ PPi + APS  (cytosol)
   Genes: ACEL_RS08340 or ACEL_RS08335

37. ATP:GTP 3'-diphosphotransferase (rxn00303_c0), EC 2.7.6.5
   ATP + GTP ⇌ AMP + 2 H+ + Guanosine 5'-triphosphate,3'-diphosphate  (cytosol)
   Genes: ACEL_RS06885

38. ATP diphosphate-lyase (cyclizing; 3',5'-cyclic-AMP-forming) (rxn00065_c0), EC 4.6.1.1
   ATP → PPi + H+ + cAMP  (cytosol)
   Genes: ACEL_RS00130 or ACEL_RS00130

39. ATP:adenosine 5'-phosphotransferase (rxn00134_c0), EC 2.7.1.20, 2.7.1.74
   ATP + Adenosine ⇌ ADP + AMP + H+  (cytosol)
   Genes: ACEL_RS04930

40. 2'-Deoxyguanosine 5'-diphosphate:oxidized-thioredoxin 2'-oxidoreductase (rxn05233_c0), EC 1.17.4.1
   GDP + trdrd → H2O + dGDP + trdox  (cytosol)
   Genes: ACEL_RS08885 or ACEL_RS08880

41. Deoxyadenosine aminohydrolase (rxn01858_c0), EC 3.5.4.4
   H2O + H+ + Deoxyadenosine → NH3 + Deoxyinosine  (cytosol)
   Genes: ACEL_RS01370

42. Adenosine aminohydrolase (rxn01137_c0), EC 3.5.4.4
   H2O + H+ + Adenosine → NH3 + Inosine  (cytosol)
   Genes: ACEL_RS01370